HMBS (BioSystemsUM/BioISO): Tyrosine, Tryptophan, and Phenylalanine Metabolism
Organism: Escherichia coli str. K-12 substr. MG1655
23 reactions and 24 genes.

reaction | equation | compartment | EC | gene rule | PMID
3-deoxy-D-arabino-heptulosonate 7-phosphate synthetase | D-Erythrose 4-phosphate + H2O + Phosphoenolpyruvate → 2-Dehydro-3-deoxy-D-arabino-heptonate 7-phosphate + Phosphate | cytoplasm | 4.1.2.15 | aroF [b2601] or aroG [b0754] or aroH [b1704] | -
3-dehydroquinate synthase | 2-Dehydro-3-deoxy-D-arabino-heptonate 7-phosphate → 3-Dehydroquinate + Phosphate | cytoplasm | 4.2.3.4 | aroB [b3389] | -
3-dehydroquinate dehydratase, irreversible | 3-Dehydroquinate → 3-Dehydroshikimate + H2O | cytoplasm | 4.2.1.10 | aroD [b1693] | -
shikimate dehydrogenase | 3-Dehydroshikimate + H+ + NADPH ⇌ NADP+ + Shikimate | cytoplasm | 1.1.1.25 | ydiB [b1692] or aroE [b3281] | -
shikimate kinase | ATP + Shikimate → ADP + H+ + Shikimate 5-phosphate | cytoplasm | 2.7.1.71 | aroK [b3390] or aroL [b0388] | -
3-phosphoshikimate 1-carboxyvinyltransferase | Phosphoenolpyruvate + Shikimate 5-phosphate ⇌ 5-O-(1-Carboxyvinyl)-3-phosphoshikimate + Phosphate | cytoplasm | 2.5.1.19 | aroA [b0908] | -
chorismate synthase | 5-O-(1-Carboxyvinyl)-3-phosphoshikimate → chorismate + Phosphate | cytoplasm | 4.2.3.5 | aroC [b2329] | -
anthranilate synthase | chorismate + L-Glutamine → Anthranilate + L-Glutamate + H+ + Pyruvate | cytoplasm | 4.1.3.27 | trpD [b1263] and trpE [b1264] | -
acetyl-CoA:anthranilate acetyltransferase | Acetyl-CoA + Anthranilate → N-Acetylanthranilate + CoA | cytoplasm | 2.3.1.118 | nhoA [b1463] | -
anthranilate phosphoribosyltransferase | Anthranilate + 5-Phospho-alpha-D-ribose 1-diphosphate → Diphosphate + N-(5-Phospho-D-ribosyl)anthranilate | cytoplasm | 2.4.2.18 | trpD [b1263] | -
phosphoribosylanthranilate isomerase (irreversible) | N-(5-Phospho-D-ribosyl)anthranilate → 1-(2-Carboxyphenylamino)-1-deoxy-D-ribulose 5-phosphate | cytoplasm | 5.3.1.24 | trpC [b1262] | -
indole-3-glycerol-phosphate synthase | 1-(2-Carboxyphenylamino)-1-deoxy-D-ribulose 5-phosphate + H+ → C'-(3-Indolyl)-glycerol 3-phosphate + CO2 + H2O | cytoplasm | 4.1.1.48 | trpC [b1262] | -
tryptophan synthase (indoleglycerol phosphate) | C'-(3-Indolyl)-glycerol 3-phosphate + L-Serine → Glyceraldehyde 3-phosphate + H2O + L-Tryptophan | cytoplasm | 4.2.1.20 | trpA [b1260] and trpB [b1261] | -
Tryptophanase (L-tryptophan) | H2O + L-Tryptophan ⇌ Indole + Ammonium + Pyruvate | cytoplasm | 4.1.99.1 | tnaA [b3708] | -
tryptophan synthase (indole) | Indole + L-Serine → H2O + L-Tryptophan | cytoplasm | 4.2.1.20 | trpA [b1260] and trpB [b1261] | -
tryptophan synthase (indoleglycerol phosphate) | C'-(3-Indolyl)-glycerol 3-phosphate → Glyceraldehyde 3-phosphate + Indole | cytoplasm | 4.2.1.20 | trpA [b1260] and trpB [b1261] | -
phenylalanine transaminase | 2-Oxoglutarate + L-Phenylalanine ⇌ L-Glutamate + Phenylpyruvate | cytoplasm | 2.6.1.58 | tyrB [b4054] or aspC [b0928] or ilvE [b3770] | -
tyrosine transaminase | 2-Oxoglutarate + L-Tyrosine ⇌ 3-(4-Hydroxyphenyl)pyruvate + L-Glutamate | cytoplasm | 2.6.1.5 | tyrB [b4054] or aspC [b0928] | -
chorismate mutase | chorismate → Prephenate | cytoplasm | 5.4.99.5 | pheA [b2599] or tyrA [b2600] | -
prephenate dehydrogenase | NAD+ + Prephenate → 3-(4-Hydroxyphenyl)pyruvate + CO2 + NADH | cytoplasm | 1.3.1.12 | tyrA [b2600] | -
prephenate dehydratase | H+ + Prephenate → CO2 + H2O + Phenylpyruvate | cytoplasm | 4.2.1.51 | pheA [b2599] | -
Quinate dehydrogenase | NAD+ + Quinate ⇌ 3-Dehydroquinate + 2 H+ + NADH | cytoplasm | 1.1.1.24, 1.1.1.282 | ydiB [b1692] | -
phospho-L-tyrosine phosphatase (periplasmic) | H2O + Phosphotyrosine → Phosphate + L-Tyrosine | periplasm | - | aphA [b4055] | -

Genes: nhoA, trpD, trpE, pheA, tyrA, aroC, aroF, aroG, aroH, aroB, aroD, trpC, tyrB, aspC, ilvE, aroA, ydiB, aroE, aroK, aroL, tnaA, trpA, trpB, aphA